Cardiolipin Biosynthesis CL(22:5(7Z,10Z,13Z,16Z,19Z)/20:5(5Z,8Z,11Z,14Z,17Z)/20:2(11Z,14Z)/18:2(9Z,12Z)) (SMP0338454)

Organism: Mus musculus
Category: Metabolite Pathway / Metabolic

Summary:
Cardiolipin (CL) is an important component of the inner mitochondrial membrane where it constitutes about 20% of the total lipid composition. It is essential for the optimal function of numerous enzymes that are involved in mitochondrial energy metabolism (Wikipedia). Cardiolipin biosynthesis occurs mainly in the mitochondria, but there also exists an alternative synthesis route for CDP-diacylglycerol that takes place in the endoplasmic reticulum. This second route may supplement this pathway. All membrane-localized enzymes are coloured dark green in the image. First, dihydroxyacetone phosphate (or glycerone phosphate) from glycolysis is used by the cytosolic enzyme glycerol-3-phosphate dehydrogenase [NAD(+)] to synthesize sn-glycerol 3-phosphate. Second, the mitochondrial outer membrane enzyme glycerol-3-phosphate acyltransferase esterifies an acyl-group to the sn-1 position of sn-glycerol 3-phosphate to form 1-acyl-sn-glycerol 3-phosphate (lysophosphatidic acid or LPA). Third, the enzyme 1-acyl-sn-glycerol-3-phosphate acyltransferase converts LPA into phosphatidic acid (PA or 1,2-diacyl-sn-glycerol 3-phosphate) by esterifying an acyl-group to the sn-2 position of the glycerol backbone. PA is then transferred to the inner mitochondrial membrane to continue cardiolipin synthesis. Fourth, magnesium-dependent phosphatidate cytidylyltransferase catalyzes the conversion of PA into CDP-diacylglycerol. Fifth, CDP-diacylglycerol--glycerol-3-phosphate 3-phosphatidyltransferase synthesizes phosphatidylglycerophosphate (PGP). Sixth, phosphatidylglycerophosphatase and protein-tyrosine phosphatase dephosphorylates PGP to form phosphatidylglycerol (PG). Last, cardiolipin synthase catalyzes the synthesis of cardiolipin by transferring a phosphatidyl group from a second CDP-diacylglycerol to PG. It requires a divalent metal cation cofactor.

References:
PMID 3027100, PMID 3755721, PMID 3015943, PMID 1721057, PMID 16682971, PMID 16141072